Pathway: Exopolysaccharide biosynthesis - Providencia stuartii ATCC 33672
KEGG pathway psx00543
Organism: Providencia stuartii ATCC 33672 (Prokaryotes > Bacteria > Enterobacteria > Providencia)
Genes are placed on KEGG's reference pathway by orthology. The organism may not use every step.
Class: Metabolism > Glycan biosynthesis and metabolism

Genes:
  wecA (DR96_852): undecaprenyl-phosphate alpha-N-acetylglucosaminyl 1-phosphatetransferase [K02851; EC 2.7.8.33, 2.7.8.35]
  DR96_841: glycosyltransferase, WecB/TagA/CpsF family protein [K02852; EC 2.4.1.180]
  wecF (DR96_843): 4-alpha-L-fucosyltransferase [K12582; EC 2.4.1.325]
  cysE (DR96_1024): serine O-acetyltransferase [K00640; EC 2.3.1.30]
